1313.39228 (emmamglass/PATHGENN): Xylene degradation
Organism: an organism or community that the file does not name
3 reactions and 2 genes.
The model file names no subsystems; reactions are grouped by the subsystem or pathway that their identifiers have in BiGG, VMH, KEGG or MetaCyc, so a group may be only a fragment of its pathway.
The model names genes by KEGG entries, such as sne:SPN23F00820. These are probably homologs, not this organism's own genes.

reaction | equation | compartment | EC | gene rule | PMID
rxn03607_c: 4-Methylcatechol:oxygen 2,3-oxidoreductase(decyclizing) | 4-Methylcatechol + O2 -> 2-Hydroxy-5-methyl-cis,cis-muconic semialdehyde + H+ | cytosol | 1.13.11.2 | sne:SPN23F00820 | -
rxn02861_c: 3-Methylcatechol:oxygen 2,3-oxidoreductase(decyclizing) | 3-Methylcatechol + O2 -> 2-Hydroxy-6-oxo-hept-2,4-dienoate + H+ | cytosol | 1.13.11.2 | sne:SPN23F00820 | -
rxn03690_c: 2-Hydroxy-5-Methyl-Cis,Cis-Muconate 2-Oxo-5-Methyl-Cis-Muconate Isomerase | 2-Hydroxy-5-methyl-cis,cis-muconate <-> 2-Oxo-5-methyl-cis-muconate | cytosol | 5.3.2.- | spn:SP_1017 | -

Genes: sne:SPN23F00820, spn:SP_1017